# Cardiolipin Biosynthesis CL(12:0/i-15:0/i-20:0/25:0) (SMP0194132)

Organism: Homo sapiens
Category: Metabolite Pathway / Metabolic

## Description
Cardiolipin (CL) is an important component of the inner mitochondrial membrane where it constitutes about 20% of the total lipid composition. It is essential for the optimal function of numerous enzymes that are involved in mitochondrial energy metabolism (Wikipedia). Cardiolipin biosynthesis occurs mainly in the mitochondria, but there also exists an alternative synthesis route for CDP-diacylglycerol that takes place in the endoplasmic reticulum. This second route may supplement this pathway. All membrane-localized enzymes are coloured dark green in the image. First, dihydroxyacetone phosphate (or glycerone phosphate) from glycolysis is used by the cytosolic enzyme glycerol-3-phosphate dehydrogenase [NAD(+)] to synthesize sn-glycerol 3-phosphate. Second, the mitochondrial outer membrane enzyme glycerol-3-phosphate acyltransferase esterifies an acyl-group to the sn-1 position of sn-glycerol 3-phosphate to form 1-acyl-sn-glycerol 3-phosphate (lysophosphatidic acid or LPA). Third, the enzyme 1-acyl-sn-glycerol-3-phosphate acyltransferase converts LPA into phosphatidic acid (PA or 1,2-diacyl-sn-glycerol 3-phosphate) by esterifying an acyl-group to the sn-2 position of the glycerol backbone. PA is then transferred to the inner mitochondrial membrane to continue cardiolipin synthesis. Fourth, magnesium-dependent phosphatidate cytidylyltransferase catalyzes the conversion of PA into CDP-diacylglycerol. Fifth, CDP-diacylglycerol--glycerol-3-phosphate 3-phosphatidyltransferase synthesizes phosphatidylglycerophosphate (PGP). Sixth, phosphatidylglycerophosphatase and protein-tyrosine phosphatase dephosphorylates PGP to form phosphatidylglycerol (PG). Last, cardiolipin synthase catalyzes the synthesis of cardiolipin by transferring a phosphatidyl group from a second CDP-diacylglycerol to PG. It requires a divalent metal cation cofactor.

## References
PMID 16678169, PMID 21173190, PMID 22409430, PMID 18238778, PMID 16460752, PMID 24549054, PMID 7772607, PMID 14702039, PMID 17974005